Phenylalanine, tyrosine and tryptophan biosynthesis in Leptospira interrogans serovar Hardjo-prajitno
Subsystem of 38347.3 (emmamglass/PATHGENN), a genome-scale metabolic model of Leptospira interrogans serovar Hardjo-prajitno. It holds 18 reactions and 20 genes.
The model file names no subsystems; reactions are grouped by the subsystem or pathway that their identifiers have in BiGG, VMH, KEGG or MetaCyc, so a group may be only a fragment of its pathway.
Identifiers like lil:LB_123 are KEGG genes, often of other species, which seem to stand in for this genome's matching genes.

1. ATP:shikimate 3-phosphotransferase, EC 2.7.1.71
   Shikimate + ATP <=> 3-phosphoshikimate + ADP + H+  (cytosol)
   Genes: lil:LB_123

2. 3-Phosphoshikimate 1-Carboxyvinyltransferase, EC 2.5.1.19
   Phosphoenolpyruvate + 3-phosphoshikimate => 5-O--1-Carboxyvinyl-3-phosphoshikimate + Phosphate  (cytosol)
   Genes: lil:LA_1258 or een:BBD30_05545

3. Chorismate Synthase, EC 4.2.3.5
   5-O--1-Carboxyvinyl-3-phosphoshikimate => Phosphate + Chorismate  (cytosol)
   Genes: lil:LA_0157

4. ANS, EC 4.1.3.27
   Chorismate + L-Glutamine => Pyruvate + L-Glutamate + H+ + Anthranilate  (cytosol)
   Genes: lil:LA_3629 or lic:LIC_10582

5. ANPRT, EC 2.4.2.18
   Anthranilate + PRPP => N-5-phosphoribosyl-anthranilate + PPi + H+  (cytosol)
   Genes: lic:LIC_12541

6. Pra Isomerase, EC 5.3.1.24
   N-5-phosphoribosyl-anthranilate <=> 1-(2-carboxyphenylamino)-1-deoxyribulose 5-phosphate  (cytosol)
   Genes: lil:LA_2147

7. 1-(2-Carboxyphenylamino)-1-deoxy-D-ribulose-5-phosphate, EC 4.1.1.48
   1-(2-carboxyphenylamino)-1-deoxyribulose 5-phosphate + H+ => H2O + CO2 + Indoleglycerol phosphate  (cytosol)
   Genes: lil:LA_0840

8. (1S,2R)-1-C-(Indol-3-Yl)Glycerol 3-Phosphate D-Glyceraldehyde-3-Phosphate-Lyase, EC 4.1.2.8, 4.2.1.20
   Indoleglycerol phosphate <=> Glyceraldehyde3-phosphate + indol  (cytosol)
   Genes: lil:LA_3288 or lis:LIL_10943

9. L-Serine hydro-lyase (adding indoleglycerol-phosphate), EC 4.2.1.122, 4.2.1.20
   L-Serine + indol => L-Tryptophan + H2O  (cytosol)
   Genes: lil:LA_3288 or lis:LIL_10943

10. Chorismate Pyruvate-Lyase (Amino-Accepting; Anthranilate-Forming), EC 4.1.3.27
   NH3 + Chorismate => H2O + Pyruvate + H+ + Anthranilate  (cytosol)
   Genes: lil:LA_3629 or lic:LIC_10582

11. Chorismate Mutase, EC 5.4.99.5
   Chorismate => Prephenate  (cytosol)
   Genes: lil:LA_1256

12. Prephenate Dehydratase, EC 4.2.1.51, 4.2.1.91
   Prephenate + H+ => Phenylpyruvate + H2O + CO2  (cytosol)
   Genes: hfr:G5S34_23215 or fva:FV113G1_16900 or lil:LA_1256

13. Prephenate Dehydrogenase, EC 1.3.1.12
   NAD + Prephenate => NADH + CO2 + p-hydroxyphenylpyruvate  (cytosol)
   Genes: lil:LA_1257

14. L-Arogenate hydro-lyase (decarboxylating), EC 4.2.1.51, 4.2.1.91
   Pretyrosine + H+ => L-Phenylalanine + H2O + CO2  (cytosol)
   Genes: hfr:G5S34_23215 or fva:FV113G1_16900 or lil:LA_1256

15. Shikimate 5-Dehydrogenase, EC 1.1.1.25, 1.1.1.282
   NADP + Shikimate <=> 3-Dehydroshikimate + NADPH + H+  (cytosol)
   Genes: lis:LIL_13050 or puv:PUV_21100

16. 3-DEHYDROQUINATE-DEHYDRATASE-RXN, EC 4.2.1.10
   5-Dehydroquinate <=> H2O + 3-Dehydroshikimate  (cytosol)
   Genes: lic:LIC_10039 or puv:PUV_21100

17. Dahpsyn-Rxn.N, EC 2.5.1.54, 4.1.2.15
   H2O + Phosphoenolpyruvate + D-Erythrose4-phosphate => Phosphate + DAHP  (cytosol)
   Genes: lic:LIC_13162

18. 3-Dehydroquinate-Synthase-Rxn.D, EC 4.2.3.4
   DAHP => Phosphate + 5-Dehydroquinate  (cytosol)
   Genes: lil:LB_086